Flavonoid, isoflavonoid, and polyphenol metabolism in Escherichia coli KTE101
Subsystem of AGORA2 Escherichia coli KTE101, a genome-scale metabolic model of Escherichia coli KTE101, version 2.01. It holds 23 reactions and 21 genes.

1. S-Adenosyl-L-methionine:zymosterol C-methyltransferase
   S-Adenosyl-L-methionine + zymosterol <=> S-Adenosyl-L-homocysteine + Fecosterol + proton  (cytosol)
   Genes: A1WM_RS14720 or WP_000816232.1

2. S-Adenosyl-L-methionine: Cycloartenol Methyltransferase
   S-Adenosyl-L-methionine + Cycloartenol <=> 24-Methylenecycloartanol + S-Adenosyl-L-homocysteine + proton  (cytosol)
   Genes: A1WM_RS14720 or WP_000816232.1

3. S-Adenosyl-L-methionine:cytochrome-c-L-lysine N6-methyltransferase
   Protein N6,N6-dimethyl-L-lysine + S-Adenosyl-L-methionine <=> Protein N6,N6,N6-trimethyl-L-lysine + S-Adenosyl-L-homocysteine  (cytosol)
   Genes: A1WM_RS17740

4. S-Adenosyl-L-methionine:calmodulin-L-lysine N6-methyltransferase
   S-Adenosyl-L-methionine + Calmodulin L-lysine <=> S-Adenosyl-L-homocysteine + Calmodulin N6-methyl-L-lysine + proton  (cytosol)
   Genes: A1WM_RS17740

5. S-adenosyl-L-methionine:16-methoxy-2,3-dihydro-3-hydroxytabersonine N-methyltransferase
   16-Methoxy-2,3-dihydro-3-hydroxytabersonine + S-Adenosyl-L-methionine <=> S-Adenosyl-L-homocysteine + Deacetoxyvindoline + proton  (cytosol)
   Genes: A1WM_RS06145 or WP_000805455.1

6. S-Adenosyl-L-methionine:5,7,4-trihydroxyflavone 4-O-methyltransferase
   S-Adenosyl-L-methionine + Apigenin <=> Acacetin + S-Adenosyl-L-homocysteine + proton  (cytosol)
   Genes: WP_000098911.1 or A1WM_RS20580

7. hydroxycinnamoyl-CoA:anthocyanidin 3,5-diglucoside 5-O-glucoside-6-O-hydroxycinnamoyltransferase
   Caffeoyl-CoA + Pelargonidin 3,5-di-beta-D-glucoside <=> Coenzyme A + proton + Pelargonidin 3-glucoside 5-caffeoylglucoside  (cytosol)
   Genes: A1WM_RS10075

8. hydroxycinnamoyl-CoA:anthocyanidin 3,5-diglucoside 5-O-glucoside-6-O-hydroxycinnamoyltransferase
   Caffeoyl-CoA + Delphinidin 3,5-diglucoside <=> Coenzyme A + Delphinidin 3-glucoside 5-caffoyl-glucoside + proton  (cytosol)
   Genes: A1WM_RS10075

9. hydroxycinnamoyl-CoA:anthocyanidin 3,5-diglucoside 5-O-glucoside-6-O-hydroxycinnamoyltransferase
   4-coumaroyl-CoA(4-) + Pelargonidin 3,5-di-beta-D-glucoside <=> Pelargonidin 3-O-beta-D-glucoside 5-O-(6-coumaroyl-beta-D-glucoside) + Coenzyme A  (cytosol)
   Genes: A1WM_RS10075

10. hydroxycinnamoyl-CoA:anthocyanidin 3,5-diglucoside 5-O-glucoside-6-O-hydroxycinnamoyltransferase
   4-coumaroyl-CoA(4-) + Delphinidin 3,5-diglucoside <=> Delphinidin 3-O-beta-D-glucoside 5-O-(6-coumaroyl-beta-D-glucoside) + Coenzyme A  (cytosol)
   Genes: A1WM_RS10075

11. hydroxycinnamoyl-CoA:anthocyanidin 3,5-diglucoside 5-O-glucoside-6-O-hydroxycinnamoyltransferase
   Caffeoyl-CoA + Cyanin <=> Cyanidin 3-glucoside 5-caffeoylglucoside + Coenzyme A + proton  (cytosol)
   Genes: A1WM_RS10075

12. hydroxycinnamoyl-CoA:anthocyanidin 3,5-diglucoside 5-O-glucoside-6-O-hydroxycinnamoyltransferase
   4-coumaroyl-CoA(4-) + Cyanin <=> Cyanidin 3-O-beta-D-glucoside 5-O-(6-coumaroyl-beta-D-glucoside) + Coenzyme A  (cytosol)
   Genes: A1WM_RS10075

13. Kievitone-hydrate hydro-lyase
   Kievitone hydrate <=> Water + Kievitone  (cytosol)
   Genes: A1WM_RS22485

14. 4-Methylumbelliferyl-acetate acylhydrolase
   4-Methylumbelliferyl acetate + Water <=> Acetate + proton + Hymecromone  (cytosol)
   Genes: WP_000801846.1 or A1WM_RS04635

15. Malonyl-CoA:anthranilate N-malonyltransferase
   anthranilate + Malonyl-CoA <=> Coenzyme A + N-Malonylanthranilate  (cytosol)
   Genes: A1WM_RS05990 or WP_001186650.1

16. (R)-mandelate:NAD+ 2-oxidoreductase
   Nicotinamide adenine dinucleotide + (R)-Mandelate <=> Benzoylformate + proton + Nicotinamide adenine dinucleotide - reduced  (cytosol)
   Genes: WP_001289165.1 or WP_000799956.1 or A1WM_RS11695

17. quercetin:oxygen 2,3-oxidoreductase (decyclizing)
   O2 + Quercetin <=> 2-Protocatechoylphloroglucinolcarboxylate + carbon monoxide  (cytosol)
   Genes: WP_000639811.1

18. (R)-(+)-Citronellal:NAD+ Oxidoreductase
   Water + Nicotinamide adenine dinucleotide + (R)-(+)-Citronellal <=> Citronellate + 2 proton + Nicotinamide adenine dinucleotide - reduced  (cytosol)
   Genes: A1WM_RS11695 or WP_000799956.1 or WP_001289165.1

19. (S)-(-)-Citronellal:NAD+ Oxidoreductase
   Water + Nicotinamide adenine dinucleotide + (S)-3,7-Dimethyloct-6-enal <=> Citronellate + 2 proton + Nicotinamide adenine dinucleotide - reduced  (cytosol)
   Genes: WP_000799956.1 or A1WM_RS11695 or WP_001289165.1

20. thiomorpholine-3-carboxylate:NADP+ 5,6-oxidoreductase
   Nicotinamide adenine dinucleotide phosphate + Thiomorpholine 3-carboxylate <=> 3,4-Dehydrothiomorpholine-3-carboxylate + proton + Nicotinamide adenine dinucleotide phosphate - reduced  (cytosol)
   Genes: A1WM_RS02385 or WP_001028095.1

21. thiomorpholine-3-carboxylate:NAD+ 5,6-oxidoreductase
   Nicotinamide adenine dinucleotide + Thiomorpholine 3-carboxylate <=> 3,4-Dehydrothiomorpholine-3-carboxylate + proton + Nicotinamide adenine dinucleotide - reduced  (cytosol)
   Genes: A1WM_RS02385 or WP_001028095.1

22. violaxanthin-neoxanthin isomerase (epoxide-opening)
   Violaxanthin <=> Neoxanthin  (cytosol)
   Genes: A1WM_RS06825 or A1WM_RS03320

23. violaxanthin-neoxanthin isomerase (epoxide-opening)
   9-cis-Neoxanthin <=> 9-cis-Violaxanthin  (cytosol)
   Genes: A1WM_RS03320 or A1WM_RS06825

Genes: A1WM_RS14720, WP_000816232.1, A1WM_RS17740, A1WM_RS10075, A1WM_RS22485, WP_000801846.1, A1WM_RS04635, A1WM_RS05990, WP_001186650.1, A1WM_RS06145, WP_000805455.1, WP_001289165.1, WP_000799956.1, A1WM_RS11695, WP_000639811.1, WP_000098911.1, A1WM_RS20580, A1WM_RS02385, WP_001028095.1, A1WM_RS06825, A1WM_RS03320